filtered-Reactions.tbl (DriesClose/Validation-PaRMMoSaHN): hydrogen sulfide biosynthesis II (mammalian)
Organism: an organism or community that the file does not name
8 reactions and 7 genes.

- H2O + Homocysteine -> H+ + NH3 + 2-Oxobutyrate + H2S in the cytosol. L-homocysteine hydrogen-sulfide-lyase (deaminating; 2-oxobutanoate-forming) (EC 4.4.1.2), encoded by BCPNCO_00570 or BCPNCO_02180 or BCPNCO_02185 or BCPNCO_04915 or BCPNCO_14250.
- H+ + L-Serine + H2S <-> H2O + L-Cysteine in the cytosol. L-serine hydro-lyase (adding hydrogen sulfide, L-cysteine-forming) (EC 4.2.1.22, 4.2.1.21), encoded by BCPNCO_04920 or BCPNCO_11455.
- H2O + L-Cysteine -> H+ + Pyruvate + NH3 + H2S in the cytosol. L-Cysteine hydrogen-sulfide-lyase (deaminating; pyruvate-forming) (EC 4.4.1.1, 4.2.1.15), encoded by BCPNCO_00570 or BCPNCO_02180 or BCPNCO_02185 or BCPNCO_04915.
- Homocysteine <-> H+ + H2S + 2-Aminobut-2-enoate in the cytosol. L-homocysteine hydrogen-sulfide-lyase (EC 4.4.1.2), encoded by BCPNCO_00570 or BCPNCO_02180 or BCPNCO_02185 or BCPNCO_04915 or BCPNCO_14250.
- H2O + 2-Aminobut-2-enoate -> NH3 + 2-Oxobutyrate in the cytosol. 2-Aminobut-2-enoate aminohydrolase (spontaneous) (EC 4.4.1.2), encoded by BCPNCO_00570 or BCPNCO_02180 or BCPNCO_02185 or BCPNCO_04915 or BCPNCO_14250.
- L-Serine + Homocysteine <-> H2O + Cystathionine in the cytosol. L-Serine hydro-lyase (adding homocysteine) (EC 4.2.1.22, 4.2.1.21), encoded by BCPNCO_04920 or BCPNCO_11455.
- L-Serine + Selenohomocysteine <-> H2O + Selenocystathionine in the cytosol. L-Serine hydro-lyase (adding homocysteine) (EC 4.2.1.22, 4.2.1.21), encoded by BCPNCO_04920 or BCPNCO_11455.
- L-Serine + Homocysteine <-> H2O + (2R)-2-azaniumyl-4-{[(2R)-2-azaniumyl-2-carboxylatoethyl]sulfanyl}butanoate in the cytosol. L-serine hydro-lyase (adding homocysteine; L-cystathionine-forming) (EC 4.2.1.22, 4.2.1.21), encoded by BCPNCO_04920 or BCPNCO_11455.